One subsystem of SRR9220123.asm1 (Gibbons-Lab/2021_microbiome_course_data), a genome-scale metabolic model of an organism or community that the file does not name: 223 reactions and 249 genes (part 2 of 2).
The model file names no subsystems; reactions are grouped by the subsystem or pathway that their identifiers have in BiGG, VMH, KEGG or MetaCyc, so a group may be only a fragment of its pathway.

reaction | equation | compartment | EC | gene rule | PMID
Lipoate transport via proton symport | H+ [extracellular space] + Lipoate [extracellular space] => H+ [cytosol] + Lipoate [cytosol] | several | - | k141_167_51 | -
Laminoribiose transport via ABC-transporter | ATP [cytosol] + H2O [cytosol] + Laminaribiose [extracellular space] => ADP [cytosol] + H+ [cytosol] + Laminaribiose [cytosol] + Phosphate [cytosol] | several | - | (k141_184_54 and k141_205_50) or (k141_207_93 and k141_207_94 and k141_207_95) | -
Tripeptide transport | ATP [cytosol] + H2O [cytosol] + Lysine-glutamine-glycine tripeptide [extracellular space] => ADP [cytosol] + H+ [cytosol] + Lysine-glutamine-glycine tripeptide [cytosol] + Phosphate [cytosol] | several | - | k141_99_32 | -
L lysine transport out via proton antiport reversible | H+ [extracellular space] + L-Lysine [cytosol] => H+ [cytosol] + L-Lysine [extracellular space] | several | - | k141_71_61 or k141_74_56 | -
MALTHPabc | ATP [cytosol] + H2O [cytosol] + Maltoheptaose [extracellular space] => ADP [cytosol] + H+ [cytosol] + Maltoheptaose [cytosol] + Phosphate [cytosol] | several | - | k141_184_29 and k141_184_35 | -
Maltohexaose transport via ABC system | ATP [cytosol] + H2O [cytosol] + Maltohexaose [extracellular space] => ADP [cytosol] + H+ [cytosol] + Maltohexaose [cytosol] + Phosphate [cytosol] | several | - | k141_184_29 and k141_207_94 and k141_207_95 | -
Maltotriose transport via ABC system | ATP [cytosol] + H2O [cytosol] + Maltotriose [extracellular space] => ADP [cytosol] + H+ [cytosol] + Maltotriose [cytosol] + Phosphate [cytosol] | several | 3.6.3 | (k141_207_93 and k141_207_95) or (k141_184_29 and k141_207_94 and k141_207_95) or (k141_207_93 and k141_207_94 and k141_207_95) | -
Maltose transport via ABC system | ATP [cytosol] + H2O [cytosol] + Maltose [extracellular space] => ADP [cytosol] + H+ [cytosol] + Maltose [cytosol] + Phosphate [cytosol] | several | 3.6.3.19 | k141_184_29 or k141_184_35 or k141_207_95 or (k141_184_29 and k141_184_35) or (k141_207_93 and k141_207_95) or (k141_207_94 and k141_207_95) or (k141_207_94 and k141_228_33) or (k141_207_93 and k141_207_94 and k141_207_95) or (k141_207_95 and k141_228_32 and k141_228_34) | -
Maltose transport via PEP:Pyr PTS | Maltose [extracellular space] + Phosphoenolpyruvate [cytosol] => Maltose 6'-phosphate [cytosol] + Pyruvate [cytosol] | several | - | (k141_24_33 and k141_81_17) or (k141_81_18 and k141_99_46) or (k141_75_40 and k141_81_17 and k141_99_46) | -
L malate reversible transport via proton symport | H+ [extracellular space] + L-Malate [extracellular space] => H+ [cytosol] + L-Malate [cytosol] | several | - | k141_19_5 or k141_27_24 or k141_2_135 or k141_88_35 | -
Namalate symporter | L-Malate [extracellular space] + Sodium [extracellular space] => L-Malate [cytosol] + Sodium [cytosol] | several | - | k141_27_24 | -
Na+/malate symporter | L-Malate [extracellular space] + Sodium [extracellular space] => L-Malate [periplasm] + Sodium [periplasm] | several | - | k141_19_5 | -
D-mannose transport via PEP:Pyr PTS | D-Mannose [extracellular space] + Phosphoenolpyruvate [cytosol] => D-Mannose 6-phosphate [cytosol] + Pyruvate [cytosol] | several | - | (k141_0_98 and k141_0_99) or (k141_109_69 and k141_81_17) or (k141_110_62 and k141_157_146) or (k141_110_64 and k141_71_84) or (k141_157_146 and k141_81_17) or (k141_157_147 and k141_81_17) or (k141_157_148 and k141_81_17) or (k141_0_98 and k141_0_99 and k141_110_133) or (k141_109_69 and k141_75_40 and k141_81_17) or (k141_110_61 and k141_71_82 and k141_71_83) or (k141_110_62 and k141_157_146 and k141_157_148) or (k141_71_82 and k141_71_83 and k141_71_84) | -
Melibiose transport via ABC system (import) | ATP [cytosol] + H2O [cytosol] + Melibiose [extracellular space] => ADP [cytosol] + H+ [cytosol] + Melibiose [cytosol] + Phosphate [cytosol] | several | - | k141_207_93 and k141_207_94 and k141_207_95 | -
D-methionine transport via ABC system | ATP [cytosol] + H2O [cytosol] + D-Methionine [extracellular space] => ADP [cytosol] + H+ [cytosol] + D-Methionine [cytosol] + Phosphate [cytosol] | several | - | (k141_167_262 and k141_167_263) or (k141_109_101 and k141_157_51 and k141_195_69) or (k141_167_261 and k141_167_262 and k141_167_263) or (k141_167_262 and k141_167_263 and k141_95_66) | -
L-Methionine S-oxide transport via ABC system | ATP [cytosol] + H2O [cytosol] + L-Methionine Sulfoxide [extracellular space] => ADP [cytosol] + H+ [cytosol] + L-Methionine Sulfoxide [cytosol] + Phosphate [cytosol] | several | - | k141_167_262 or (k141_167_261 and k141_167_262) | -
L-Methionine R-oxide transport via ABC system | ATP [cytosol] + H2O [cytosol] + L-methionine-R-sulfoxide [extracellular space] => ADP [cytosol] + H+ [cytosol] + L-methionine-R-sulfoxide [cytosol] + Phosphate [cytosol] | several | - | k141_167_262 or (k141_167_261 and k141_167_262) | -
L methionine R oxide transport via ABC system | ATP [cytosol] + H2O [cytosol] + L methionine R oxide [extracellular space] => ADP [cytosol] + H+ [cytosol] + L methionine R oxide [cytosol] + Phosphate [cytosol] | several | - | (k141_109_101 and k141_157_51 and k141_195_69) or (k141_167_261 and k141_167_262 and k141_167_263) | -
L methionine S oxide transport via ABC system | ATP [cytosol] + H2O [cytosol] + L Methionine S oxide [extracellular space] => ADP [cytosol] + H+ [cytosol] + L Methionine S oxide [cytosol] + Phosphate [cytosol] | several | - | (k141_109_101 and k141_157_51 and k141_195_69) or (k141_167_261 and k141_167_262 and k141_167_263) | -
L-methionine transport via ABC system | ATP [cytosol] + H2O [cytosol] + L-Methionine [extracellular space] => ADP [cytosol] + H+ [cytosol] + L-Methionine [cytosol] + Phosphate [cytosol] | several | - | k141_106_52 or k141_157_51 or k141_157_52 or k141_167_262 or k141_42_132 or (k141_167_261 and k141_167_262) or (k141_167_262 and k141_167_263) or (k141_109_101 and k141_157_51 and k141_195_69) or (k141_167_261 and k141_167_262 and k141_167_263) or (k141_167_262 and k141_167_263 and k141_95_66) | -
Mannitol transport via PEP:Pyr PTS | D-Mannitol [extracellular space] + Phosphoenolpyruvate [cytosol] => D-Mannitol 1-phosphate [cytosol] + Pyruvate [cytosol] | several | - | (k141_109_71 and k141_95_5) or (k141_81_17 and k141_95_5) or (k141_109_71 and k141_81_17 and k141_95_5) | -
Methanesulfonate transport via ABC system | ATP [cytosol] + H2O [cytosol] + Methanesulfonate [extracellular space] => ADP [cytosol] + H+ [cytosol] + Methanesulfonate [cytosol] + Phosphate [cytosol] | several | - | k141_42_117 and k141_59_126 | -
NADH: quinone oxidoreductas, NQR-type | 4 H+ [cytosol] + Sodium [cytosol] + NADH [cytosol] + Ubiquinone-8 [cytosol] => 3 H+ [periplasm] + Sodium [periplasm] + NAD+ [cytosol] + Ubiquinol-8 [cytosol] | several | - | k141_99_35 | -
Sodium proton antiporter (H:NA is 2) | 2 H+ [extracellular space] + Sodium [cytosol] => 2 H+ [cytosol] + Sodium [extracellular space] | several | - | k141_195_99 or k141_47_77 | -
Nitrate transport in via proton symport | H+ [extracellular space] + Nitrate [extracellular space] => H+ [cytosol] + Nitrate [cytosol] | several | - | k141_205_30 or k141_22_21 | -
Octadecanoate transport via proton symport | H+ [periplasm] + Octadecanoate (n-C18:0) [periplasm] => H+ [cytosol] + Octadecanoate (n-C18:0) [cytosol] | several | - | k141_195_31 | -
Octadecenoate transport via proton symport | H+ [periplasm] + Octadecenoate (n-C18:1) [periplasm] => H+ [cytosol] + Octadecenoate (n-C18:1) [cytosol] | several | - | k141_195_31 | -
L phenylalanine reversible transport via proton symport | H+ [extracellular space] + L-Phenylalanine [extracellular space] => H+ [cytosol] + L-Phenylalanine [cytosol] | several | - | k141_109_58 or k141_167_175 or k141_2_59 | -
PIMEtr | Pimelate [extracellular space] => Pimelate [cytosol] | several | - | - | -
Phosphate transport via ABC system | ATP [cytosol] + H2O [cytosol] + Phosphate [extracellular space] => ADP [cytosol] + H+ [cytosol] + 2 Phosphate [cytosol] | several | 3.6.3.27 | k141_138_51 or k141_20_10 or k141_20_11 or k141_20_12 or (k141_106_51 and k141_20_10) or (k141_20_10 and k141_20_11) or (k141_20_10 and k141_20_12) or (k141_20_10 and k141_20_11 and k141_20_12) | -
Phosphate transport in/out via three Na+ symporter | 3 Sodium [extracellular space] + Phosphate [extracellular space] => 3 Sodium [cytosol] + Phosphate [cytosol] | several | - | k141_167_22 | -
Diphosphate transport in via ABC system | ATP [cytosol] + H2O [cytosol] + Diphosphate [extracellular space] => ADP [cytosol] + H+ [cytosol] + Phosphate [cytosol] + Diphosphate [cytosol] | several | - | k141_20_10 | -
Diphosphate transporter, | H+ [extracellular space] + Diphosphate [extracellular space] => H+ [cytosol] + Diphosphate [cytosol] | several | - | k141_138_51 | -
Tripeptide Opp3 transport | ATP [cytosol] + H2O [cytosol] + Proline-histidine-glutamine tripeptide [extracellular space] => ADP [cytosol] + H+ [cytosol] + Phosphate [cytosol] + Proline-histidine-glutamine tripeptide [cytosol] | several | - | k141_106_32 and k141_205_50 and k141_205_51 and k141_205_52 and k141_205_53 | -
L-proline transport via ABC system | ATP [cytosol] + H2O [cytosol] + L-Proline [extracellular space] => ADP [cytosol] + H+ [cytosol] + Phosphate [cytosol] + L-Proline [cytosol] | several | - | k141_106_52 or k141_109_32 or k141_157_51 or k141_157_52 or k141_42_132 or k141_59_8 or (k141_109_31 and k141_109_32) or (k141_241_21 and k141_241_22) | -
Putrescine transport via ABC system | ATP [cytosol] + H2O [cytosol] + Putrescine [extracellular space] => ADP [cytosol] + H+ [cytosol] + Phosphate [cytosol] + Putrescine [cytosol] | several | 3.6.3.31 | k141_219_6 or k141_42_39 or k141_75_15 or (k141_75_15 and k141_75_17 and k141_75_18) or (k141_42_38 and k141_75_15 and k141_75_16 and k141_75_17) or (k141_42_39 and k141_42_40 and k141_42_41 and k141_75_18) or (k141_42_40 and k141_75_15 and k141_75_17 and k141_75_18) | -
Agmatine/putrescine antiporter (periplasm) | Agmatine [periplasm] + Putrescine [cytosol] <=> Agmatine [cytosol] + Putrescine [periplasm] | several | - | k141_30_48 | -
Riboflavin transport in via proton symport | H+ [extracellular space] + Riboflavin C17H20N4O6 [extracellular space] => H+ [cytosol] + Riboflavin C17H20N4O6 [cytosol] | several | - | k141_71_69 | -
L-rhamnose transport (ATP-dependent) | ATP [cytosol] + H2O [cytosol] + L-Rhamnose [extracellular space] => ADP [cytosol] + H+ [cytosol] + Phosphate [cytosol] + L-Rhamnose [cytosol] | several | - | k141_205_52 and k141_88_21 and k141_88_22 | -
Salicin transport via PEP:Pyr PTS | Phosphoenolpyruvate [cytosol] + Salicin [extracellular space] => Pyruvate [cytosol] + Salicin 6-phosphate [cytosol] | several | - | k141_81_17 or (k141_20_7 and k141_81_17) | -
SALCt | Salicylate [extracellular space] <=> Salicylate [cytosol] | several | - | - | -
Tripeptide transport | ATP [cytosol] + H2O [cytosol] + Serine-glutamine-glycine tripeptide [extracellular space] => ADP [cytosol] + H+ [cytosol] + Phosphate [cytosol] + Serine-glutamine-glycine tripeptide [cytosol] | several | - | k141_99_32 or (k141_106_32 and k141_205_50 and k141_205_51 and k141_205_52 and k141_205_53) | -
L-serine transport via ABC system (periplasm) | ATP [cytosol] + H2O [cytosol] + L-Serine [periplasm] => ADP [cytosol] + H+ [cytosol] + Phosphate [cytosol] + L-Serine [cytosol] | several | - | k141_228_28 and k141_228_29 and k141_228_30 | -
L serine reversible transport via proton symport | H+ [extracellular space] + L-Serine [extracellular space] => H+ [cytosol] + L-Serine [cytosol] | several | - | k141_109_58 or k141_229_56 or k141_2_59 or k141_74_32 | -
SKMt2 | H+ [extracellular space] + Shikimate [extracellular space] => H+ [cytosol] + Shikimate [cytosol] | several | - | k141_88_40 | -
Siderophore Mediated Iron Acquisition: Staphyloferrin B transport via ABC | ATP [cytosol] + H2O [cytosol] + Iron bound extracellular staphyloferrin A [extracellular space] => ADP [cytosol] + Fe2+ [cytosol] + H+ [cytosol] + Phosphate [cytosol] + Staphyloferrin A [cytosol] | several | - | k141_114_5 and k141_114_6 and k141_114_7 and k141_64_7 | -
Siderophore Mediated Iron Acquisition: Staphyloferrin A export | ATP [cytosol] + H2O [cytosol] + Staphyloferrin A [cytosol] => ADP [cytosol] + H+ [cytosol] + Phosphate [cytosol] + Staphyloferrin A [extracellular space] | several | - | k141_138_97 and k141_64_7 and k141_64_9 | -
Sulfate transport in via proton symport | H+ [extracellular space] + Sulfate [extracellular space] => H+ [cytosol] + Sulfate [cytosol] | several | - | k141_205_11 | -
Spermidine transport via ABC system | ATP [cytosol] + H2O [cytosol] + Spermidine [extracellular space] => ADP [cytosol] + H+ [cytosol] + Phosphate [cytosol] + Spermidine [cytosol] | several | 3.6.3.31 | k141_75_15 or k141_75_17 or (k141_75_15 and k141_75_17 and k141_75_18) or (k141_42_38 and k141_75_15 and k141_75_16 and k141_75_17) or (k141_42_39 and k141_42_40 and k141_42_41 and k141_75_18) or (k141_42_40 and k141_75_15 and k141_75_17 and k141_75_18) | -
Sucrose ABC transporter (periplasm) | ATP [cytosol] + H2O [cytosol] + Sucrose [periplasm] => ADP [cytosol] + H+ [cytosol] + Phosphate [cytosol] + Sucrose [cytosol] | several | - | k141_184_29 and k141_207_94 | -
Sucrose transport via PEP:Pyr PTS | Phosphoenolpyruvate [cytosol] + Sucrose [extracellular space] => Pyruvate [cytosol] + Sucrose 6-phosphate [cytosol] | several | - | k141_20_7 or k141_81_17 or (k141_20_7 and k141_81_17) or (k141_22_97 and k141_81_17) or (k141_2_32 and k141_81_17) | -
Sulfoacetate transport via ABC system | ATP [cytosol] + H2O [cytosol] + Sulfoacetate [extracellular space] => ADP [cytosol] + H+ [cytosol] + Phosphate [cytosol] + Sulfoacetate [cytosol] | several | - | k141_42_117 and k141_59_126 | -
Sulfate transport via ABC system | ATP [cytosol] + H2O [cytosol] + Sulfate [extracellular space] => ADP [cytosol] + H+ [cytosol] + Phosphate [cytosol] + Sulfate [cytosol] | several | 3.6.3.25 | k141_22_104 or (k141_167_132 and k141_19_11) or (k141_167_132 and k141_22_103) or (k141_19_10 and k141_19_11) or (k141_19_10 and k141_22_103) or (k141_0_66 and k141_22_102 and k141_22_103 and k141_22_104) | -
Sulfur diffusion | Sulfur [extracellular space] <=> Sulfur [cytosol] | several | - | none (spontaneous) | -
Taurine transport via ABC system | ATP [cytosol] + H2O [cytosol] + Taurine [extracellular space] => ADP [cytosol] + H+ [cytosol] + Phosphate [cytosol] + Taurine [cytosol] | several | 3.6.3.36 | k141_59_125 or k141_59_126 or k141_59_127 or (k141_42_117 and k141_59_126) or (k141_42_116 and k141_42_117 and k141_42_119) | -
Thymidine transport in via proton symport | H+ [extracellular space] + Thymidine [extracellular space] => H+ [cytosol] + Thymidine [cytosol] | several | - | k141_109_63 or k141_109_66 or k141_195_1 | -
Thiamine transport via ABC system | ATP [cytosol] + H2O [cytosol] + Thiamin [extracellular space] => ADP [cytosol] + H+ [cytosol] + Phosphate [cytosol] + Thiamin [cytosol] | several | - | k141_106_41 | -
L threonine reversible transport via proton symport | H+ [extracellular space] + L-Threonine [extracellular space] => H+ [cytosol] + L-Threonine [cytosol] | several | - | k141_109_58 or k141_2_59 | -
Trehalose  transport via ABC system | ATP [cytosol] + H2O [cytosol] + Trehalose [extracellular space] => ADP [cytosol] + H+ [cytosol] + Phosphate [cytosol] + Trehalose [cytosol] | several | - | (k141_184_29 and k141_184_35) or (k141_207_93 and k141_207_95) | -
Trehalose transport via PEP:Pyr PTS | Phosphoenolpyruvate [cytosol] + Trehalose [extracellular space] => Pyruvate [cytosol] + Alpha,alpha'-Trehalose 6-phosphate [cytosol] | several | 2.7.1.69 | (k141_20_7 and k141_81_17) or (k141_2_32 and k141_81_17) or (k141_75_40 and k141_99_46) | -
L tryptophan reversible transport via proton symport | H+ [extracellular space] + L-Tryptophan [extracellular space] => H+ [cytosol] + L-Tryptophan [cytosol] | several | - | k141_109_58 or k141_167_175 or k141_2_59 | -
Thiosulfate permease | H+ [extracellular space] + Thiosulfate [extracellular space] => H+ [cytosol] + Thiosulfate [cytosol] | several | - | k141_174_18 | -
Thiosulfate transport via ABC system | ATP [cytosol] + H2O [cytosol] + Thiosulfate [extracellular space] => ADP [cytosol] + H+ [cytosol] + Phosphate [cytosol] + Thiosulfate [cytosol] | several | 3.6.3.25 | (k141_167_132 and k141_19_11) or (k141_167_132 and k141_22_103) or (k141_19_10 and k141_19_11) or (k141_19_10 and k141_22_103) or (k141_0_66 and k141_22_102 and k141_22_103 and k141_22_104) | -
Tetradecanoate transport via proton symport | H+ [periplasm] + Tetradecanoate (n-C14:0) [periplasm] => H+ [cytosol] + Tetradecanoate (n-C14:0) [cytosol] | several | - | k141_195_30 | -
Tetracyline/H+ Antiport | H+ [extracellular space] + Tetracycline [cytosol] => H+ [cytosol] + Tetracycline [extracellular space] | several | - | k141_75_87 | -
L tyrosine reversible transport via proton symport | H+ [extracellular space] + L-Tyrosine [extracellular space] => H+ [cytosol] + L-Tyrosine [cytosol] | several | - | k141_109_58 or k141_167_175 or k141_2_59 | -
Urate permease | H+ [extracellular space] + Urate [extracellular space] => H+ [cytosol] + Urate [cytosol] | several | - | k141_71_24 | -
Uracil transport in via proton symport | H+ [extracellular space] + Uracil [extracellular space] => H+ [cytosol] + Uracil [cytosol] | several | - | k141_21_14 or k141_22_16 or k141_30_13 or k141_71_24 | -
L-valine transport via ABC system | ATP [cytosol] + H2O [cytosol] + L-Valine [extracellular space] => ADP [cytosol] + H+ [cytosol] + Phosphate [cytosol] + L-Valine [cytosol] | several | - | k141_106_52 or k141_157_51 or k141_157_52 or k141_42_132 or (k141_228_27 and k141_228_28 and k141_228_29 and k141_228_30) | -
L valine reversible transport via proton symport | H+ [extracellular space] + L-Valine [extracellular space] => H+ [cytosol] + L-Valine [cytosol] | several | - | k141_109_58 or k141_47_57 or k141_59_96 | -
Xanthine transport in via proton symport | H+ [extracellular space] + Xanthine [extracellular space] => H+ [cytosol] + Xanthine [cytosol] | several | - | k141_71_19 or k141_71_24 or k141_95_60 | -
Xylotriose ABC transport | ATP [cytosol] + H2O [cytosol] + Xylotriose [extracellular space] => ADP [cytosol] + H+ [cytosol] + Phosphate [cytosol] + Xylotriose [cytosol] | several | - | k141_184_54 | -
Oligo-xylan ABC transport | ATP [cytosol] + H2O [cytosol] + Xylan (4 backbone units, 1 glcur side chain) [extracellular space] => ADP [cytosol] + H+ [cytosol] + Phosphate [cytosol] + Xylan (4 backbone units, 1 glcur side chain) [cytosol] | several | - | k141_184_54 or (k141_109_81 and k141_184_53 and k141_205_52 and k141_205_53 and k141_88_22) | -
Xylobiose ABC transport | ATP [cytosol] + H2O [cytosol] + Xylobiose [extracellular space] => ADP [cytosol] + H+ [cytosol] + Phosphate [cytosol] + Xylobiose [cytosol] | several | - | k141_184_54 | -
D-xylose transport via ABC system | ATP [cytosol] + H2O [cytosol] + D-Xylose [extracellular space] => ADP [cytosol] + H+ [cytosol] + Phosphate [cytosol] + D-Xylose [cytosol] | several | - | k141_184_54 or (k141_60_3 and k141_60_4) or (k141_109_81 and k141_184_53 and k141_205_52 and k141_205_53 and k141_88_22) | -
D-xylose transport in via proton symport | H+ [extracellular space] + D-Xylose [extracellular space] => H+ [cytosol] + D-Xylose [cytosol] | several | - | k141_207_96 or k141_71_92 | -
Facilitated diffusion | Folate [extracellular space] => Folate [cytosol] | several | - | k141_71_69 | -
Acetoin transport via ABC system | R Acetoin [extracellular space] + ATP [cytosol] + H2O [cytosol] => R Acetoin [cytosol] + ADP [cytosol] + H+ [cytosol] + Phosphate [cytosol] | several | - | k141_75_24 or (k141_18_23 and k141_75_24) | -
Acetoin efflux  via ABC system | R Acetoin [cytosol] + ATP [cytosol] + H2O [cytosol] => R Acetoin [extracellular space] + ADP [cytosol] + H+ [cytosol] + Phosphate [cytosol] | several | - | k141_18_23 and k141_75_24 | -
Arginineornithine antiporter | L-Arginine [extracellular space] + L Ornithine [cytosol] <=> L-Arginine [cytosol] + L Ornithine [extracellular space] | several | - | k141_17_51 | -
Ornithine transport in via proton symport | H+ [extracellular space] + L Ornithine [extracellular space] => H+ [cytosol] + L Ornithine [cytosol] | several | - | k141_17_51 | -
Cadminum transport out via antiport | Cadmium [cytosol] + H+ [extracellular space] + Potassium [extracellular space] => Cadmium [extracellular space] + H+ [cytosol] + Potassium [cytosol] | several | - | k141_19_23 | -
Potassium transport via uniport (facilitated diffusion) | Potassium [extracellular space] <=> Potassium [cytosol] | several | - | k141_116_3 or k141_205_58 | -
NAKtr | Potassium [cytosol] + Sodium [extracellular space] => Potassium [extracellular space] + Sodium [cytosol] | several | - | k141_59_20 | -
Potassium ABC transporter | ATP [cytosol] + H2O [cytosol] + Potassium [extracellular space] => ADP [cytosol] + H+ [cytosol] + Potassium [cytosol] + Phosphate [cytosol] | several | 3.6.3.10, 3.6.3.12 | k141_130_3 or k141_130_4 or (k141_130_3 and k141_130_4) or (k141_130_3 and k141_130_4 and k141_130_5) | -
Ammonium transport out via K+ antiport | Potassium [cytosol] + Ammonium [extracellular space] => Potassium [extracellular space] + Ammonium [cytosol] | several | - | k141_59_46 | -
Zinc transport out via antiport | H+ [extracellular space] + Potassium [extracellular space] + Zinc [cytosol] => H+ [cytosol] + Potassium [cytosol] + Zinc [extracellular space] | several | - | k141_19_23 | -
Zinc transport via ABC system | ATP [cytosol] + H2O [cytosol] + Zinc [extracellular space] => ADP [cytosol] + H+ [cytosol] + Phosphate [cytosol] + Zinc [cytosol] | several | 3.6.3.5 | k141_192_4 or k141_228_15 or (k141_157_105 and k141_157_106) or (k141_157_106 and k141_158_8) or (k141_157_106 and k141_192_2) or (k141_157_106 and k141_157_107 and k141_192_2) or (k141_228_4 and k141_228_5 and k141_228_6 and k141_228_7 and k141_43_10) | -
Choline transport via ABC system | ATP [cytosol] + Choline [extracellular space] + H2O [cytosol] => ADP [cytosol] + Choline [cytosol] + H+ [cytosol] + Phosphate [cytosol] | several | - | k141_109_32 or (k141_109_31 and k141_109_32) or (k141_109_32 and k141_109_34) or (k141_109_32 and k141_109_33 and k141_241_21) | -
T00114b | ATP [cytosol] + Choline [cytosol] + H2O [cytosol] => ADP [cytosol] + Choline [extracellular space] + H+ [cytosol] + Phosphate [cytosol] | several | - | k141_109_32 | -
Cobalt (Co+2) transport via diffusion (extracellular to cytoplasm) | Co2+ [cytosol] <=> Co2+ [extracellular space] | several | - | k141_0_63 or k141_74_48 | -
Cobalt transport via ABC system | ATP [cytosol] + Co2+ [extracellular space] + H2O [cytosol] => ADP [cytosol] + Co2+ [cytosol] + H+ [cytosol] + Phosphate [cytosol] | several | - | k141_106_41 or k141_109_112 or k141_71_69 or (k141_228_4 and k141_228_5 and k141_228_6 and k141_228_7 and k141_43_10) | -
Copper transport via ABC system | ATP [cytosol] + Copper [extracellular space] + H2O [cytosol] => ADP [cytosol] + Copper [cytosol] + H+ [cytosol] + Phosphate [cytosol] | several | 3.6.3.4 | k141_59_14 | -
Copper export via ATPase | ATP [cytosol] + Copper [cytosol] + H2O [cytosol] => ADP [cytosol] + Copper [extracellular space] + H+ [cytosol] + Phosphate [cytosol] | several | 3.6.3.4 | k141_59_14 | -
LACLt2 | L-Lactate [extracellular space] <=> L-Lactate [cytosol] | several | - | k141_95_10 | -
L LACt3 | H+ [extracellular space] + L-Lactate [cytosol] => H+ [cytosol] + L-Lactate [extracellular space] | several | - | k141_17_10 | -
Magnesium transport via ABC system | ATP [cytosol] + H2O [cytosol] + Magnesium [extracellular space] => ADP [cytosol] + H+ [cytosol] + Magnesium [cytosol] + Phosphate [cytosol] | several | 3.6.3.2 | k141_2_30 | -
Magnesium transport in/out via permease (no H+) | Magnesium [cytosol] <=> Magnesium [extracellular space] | several | - | k141_0_63 or k141_112_11 or k141_74_48 | -
Manganese transport via ABC system | ATP [cytosol] + H2O [cytosol] + Manganese [extracellular space] => ADP [cytosol] + H+ [cytosol] + Manganese [cytosol] + Phosphate [cytosol] | several | 3.6.3.35 | k141_192_4 or k141_207_65 or (k141_192_3 and k141_192_4) or (k141_157_106 and k141_192_3 and k141_192_5) or (k141_192_2 and k141_192_5 and k141_19_15) | -
T0034b | ATP [cytosol] + H2O [cytosol] + Manganese [cytosol] => ADP [cytosol] + H+ [cytosol] + Manganese [extracellular space] + Phosphate [cytosol] | several | 3.6.3.35 | k141_157_105 | -
Manganese transport in via proton symport | H+ [extracellular space] + Manganese [extracellular space] => H+ [cytosol] + Manganese [cytosol] | several | - | k141_195_2 | -
Mn2t | 2 H+ [extracellular space] + Manganese [cytosol] => 2 H+ [cytosol] + Manganese [extracellular space] | several | - | k141_195_2 | -
Molybdate transport via ABC system | ATP [cytosol] + H2O [cytosol] + Molybdate [extracellular space] => ADP [cytosol] + H+ [cytosol] + Molybdate [cytosol] + Phosphate [cytosol] | several | 3.6.3.29 | k141_19_10 or k141_19_11 or (k141_167_132 and k141_19_11) or (k141_167_132 and k141_22_103) or (k141_182_88 and k141_19_11) or (k141_19_10 and k141_19_11) or (k141_19_10 and k141_22_103) or (k141_19_11 and k141_19_12) or (k141_19_10 and k141_19_11 and k141_19_12) | -
T06232b | ATP [cytosol] + H2O [cytosol] + Molybdate [cytosol] => ADP [cytosol] + H+ [cytosol] + Molybdate [extracellular space] + Phosphate [cytosol] | several | 3.6.3.29 | k141_182_88 and k141_19_11 | -
Nickel transport via ABC system | ATP [cytosol] + H2O [cytosol] + Nickel [extracellular space] => ADP [cytosol] + H+ [cytosol] + Nickel [cytosol] + Phosphate [cytosol] | several | 3.6.3.24 | k141_167_263 or (k141_109_81 and k141_184_53 and k141_228_5) or (k141_106_30 and k141_228_4 and k141_228_5 and k141_228_7) or (k141_228_4 and k141_228_5 and k141_228_6 and k141_228_7 and k141_43_10) | -
Nickel transport in/out via permease(noH+) | Nickel [cytosol] <=> Nickel [extracellular space] | several | - | k141_74_48 | -
Nitrite transport in via proton symport, reversible | H+ [extracellular space] + Nitrite [extracellular space] => H+ [cytosol] + Nitrite [cytosol] | several | - | k141_205_30 or k141_22_21 or k141_47_60 | -
Nitrite transport out via proton antiport | H+ [extracellular space] + Nitrite [cytosol] => H+ [cytosol] + Nitrite [extracellular space] | several | - | k141_47_60 | -
D-ribose transport via ABC system | ATP [cytosol] + H2O [cytosol] + D-Ribose [extracellular space] => ADP [cytosol] + H+ [cytosol] + Phosphate [cytosol] + D-Ribose [cytosol] | several | 3.6.3.17 | k141_184_35 or (k141_184_29 and k141_184_35) or (k141_60_3 and k141_60_4) or (k141_16_6 and k141_207_34 and k141_60_4) or (k141_207_95 and k141_228_32 and k141_228_34) or (k141_60_3 and k141_60_4 and k141_60_5) or (k141_60_2 and k141_60_3 and k141_60_4 and k141_60_5) | -
D ribose transport out via ABC system | ATP [cytosol] + H2O [cytosol] + D-Ribose [cytosol] => ADP [cytosol] + H+ [cytosol] + Phosphate [cytosol] + D-Ribose [extracellular space] | several | - | k141_60_2 and k141_60_3 and k141_60_4 and k141_60_5 | -

Subsystem: Transport